Pathway: Degradation of aromatic compounds - Burkholderia cepacia DDS 7H-2
KEGG pathway bced01220
Organism: Burkholderia cepacia DDS 7H-2 (Prokaryotes > Bacteria > Betaproteobacteria > Burkholderia)
The steps and any description are KEGG's general ones. This genome's genes are matched to them by orthology.
Class: Pathway map

Microorganisms are known to be capable of degrading diverse chemical substances including man-made chemicals in the environment that are mostly aromatic compounds. This diagram illustrates combination patterns of reaction modules for biodegradation of aromatic compounds, consisting of three main types of ring dihydroxylation modules, followed by meta- or ortho-cleavage modules, together with an optional preprocessing module for converting methyl group to carboxyl group on the aromatic ring.

## Catechol meta-cleavage, catechol => acetyl-CoA / 4-methylcatechol => propanoyl-CoA (module M00569, complete in this genome)
1) Catechol => 2-Hydroxymuconate semialdehyde. Catechol + Oxygen <=> 2-Hydroxymuconate semialdehyde (R00816, EC 1.13.11.2). Catalysed by catechol 2,3-dioxygenase: DM42_4996.
2) 2-Hydroxymuconate semialdehyde => 2-Hydroxymuconate. 2-Hydroxymuconate semialdehyde + NAD+ + H2O <=> 2-Hydroxymuconate + NADH + H+ (R02762, EC 1.2.1.85). Catalysed by aminomuconate-semialdehyde/2-hydroxymuconate-6-semialdehyde dehydrogenase: DM42_4994.
3) 2-Hydroxymuconate <=> gamma-Oxalocrotonate (R03966, EC 5.3.2.6). Catalysed by 4-oxalocrotonate tautomerase: DM42_4200, dmpI (DM42_4444), xylH (DM42_4989), DM42_6129, DM42_6662.
4) gamma-Oxalocrotonate => 2-Hydroxy-2,4-pentadienoate. gamma-Oxalocrotonate <=> 2-Hydroxy-2,4-pentadienoate + CO2 (R02602, EC 4.1.1.77). Catalysed by 2-oxo-3-hexenedioate decarboxylase: dmpH (DM42_4990).
- Alternative to steps 2-4: 2-Hydroxymuconate semialdehyde => 2-Hydroxy-2,4-pentadienoate. 2-Hydroxy-2,4-pentadienoate + Formate <=> 2-Hydroxymuconate semialdehyde + H2O (R02604, EC 3.7.1.9). Catalysed by 2-hydroxymuconate-semialdehyde hydrolase: xylF (DM42_4988).
5) 2-Hydroxy-2,4-pentadienoate => 4-Hydroxy-2-oxopentanoate. 2-Hydroxy-2,4-pentadienoate + H2O <=> 4-Hydroxy-2-oxopentanoate (R02601, EC 4.2.1.80). Catalysed by 2-oxopent-4-enoate/cis-2-oxohex-4-enoate hydratase: dmpE (DM42_4993), dmpE (DM42_6345).
6) 4-Hydroxy-2-oxopentanoate => Pyruvate + Acetaldehyde. Acetaldehyde + Pyruvate <=> 4-Hydroxy-2-oxopentanoate (R00750, EC 4.1.3.39). Catalysed by 4-hydroxy-2-oxovalerate/4-hydroxy-2-oxohexanoate aldolase: dmpG (DM42_4991), dmpG (DM42_6343).
7) Acetaldehyde => Acetyl-CoA. Acetaldehyde + CoA + NAD+ <=> Acetyl-CoA + NADH + H+ (R00228, EC 1.2.1.10). Catalysed by acetaldehyde/propanal dehydrogenase: DM42_4992, DM42_6344.
8) New starting compound: 4-Methylcatechol => 2-Hydroxy-5-methyl-cis,cis-muconic semialdehyde. 4-Methylcatechol + Oxygen <=> 2-Hydroxy-5-methyl-cis,cis-muconic semialdehyde (R05295, EC 1.13.11.2). Catalysed by catechol 2,3-dioxygenase: DM42_4996.
9) 2-Hydroxy-5-methyl-cis,cis-muconic semialdehyde => 2-Hydroxy-5-methyl-cis,cis-muconate. 2-Hydroxy-5-methyl-cis,cis-muconic semialdehyde + NAD+ + H2O <=> 2-Hydroxy-5-methyl-cis,cis-muconate + NADH + H+ (R05353, EC 1.2.1.85). Catalysed by aminomuconate-semialdehyde/2-hydroxymuconate-6-semialdehyde dehydrogenase: DM42_4994.
10) 2-Hydroxy-5-methyl-cis,cis-muconate <=> 2-Oxo-5-methyl-cis-muconate (R05389, EC 5.3.2.6). Catalysed by 4-oxalocrotonate tautomerase: DM42_4200, dmpI, xylH, DM42_6129, DM42_6662.
11) 2-Oxo-5-methyl-cis-muconate => 2-Hydroxy-cis-hex-2,4-dienoate. 2-Oxo-5-methyl-cis-muconate <=> 2-Hydroxy-cis-hex-2,4-dienoate + CO2 (R05374, EC 4.1.1.77). Catalysed by 2-oxo-3-hexenedioate decarboxylase: dmpH.
- Alternative to steps 9-11: 2-Hydroxy-5-methyl-cis,cis-muconic semialdehyde => 2-Hydroxy-cis-hex-2,4-dienoate. 2-Hydroxy-5-methyl-cis,cis-muconic semialdehyde + H2O <=> Formate + 2-Hydroxy-cis-hex-2,4-dienoate (R05865, EC 3.7.1.9). Catalysed by 2-hydroxymuconate-semialdehyde hydrolase: xylF.
12) 2-Hydroxy-cis-hex-2,4-dienoate => 4-Hydroxy-2-oxohexanoic acid. 2-Hydroxy-cis-hex-2,4-dienoate + H2O <=> 4-Hydroxy-2-oxohexanoic acid (R05864, EC 4.2.1.132). Catalysed by 2-oxopent-4-enoate/cis-2-oxohex-4-enoate hydratase: dmpE.
13) 4-Hydroxy-2-oxohexanoic acid => Pyruvate + Propanal. Propanal + Pyruvate <=> 4-Hydroxy-2-oxohexanoic acid (R05298, EC 4.1.3.43). Catalysed by 4-hydroxy-2-oxovalerate/4-hydroxy-2-oxohexanoate aldolase: dmpG.
14) Propanal => Propanoyl-CoA. Propanal + NAD+ + CoA <=> Propanoyl-CoA + NADH + H+ (R09097, EC 1.2.1.87). Catalysed by acetaldehyde/propanal dehydrogenase: DM42_4992, DM42_6344.

## Benzoate degradation, benzoate => catechol / methylbenzoate => methylcatechol (module M00551, complete in this genome)
1) Benzoate => (1R,6S)-1,6-Dihydroxycyclohexa-2,4-diene-1-carboxylate. Benzoate + NADH + H+ + Oxygen <=> (1R,6S)-1,6-Dihydroxycyclohexa-2,4-diene-1-carboxylate + NAD+ (R05621, EC 1.14.12.10). Catalysed by benzoate/toluate 1,2-dioxygenase subunit alpha: cbdA (DM42_7060); benzoate/toluate 1,2-dioxygenase subunit beta: benB (DM42_7059); benzoate/toluate 1,2-dioxygenase reductase component: DM42_7058.
2) (1R,6S)-1,6-Dihydroxycyclohexa-2,4-diene-1-carboxylate => Catechol. (1R,6S)-1,6-Dihydroxycyclohexa-2,4-diene-1-carboxylate + NAD+ <=> Catechol + NADH + CO2 + H+ (R00813, EC 1.3.1.25). Catalysed by dihydroxycyclohexadiene carboxylate dehydrogenase: DM42_7057.
3) New starting compound: Toluate => cis-1,2-Dihydroxy-4-methylcyclohexa-3,5-diene-1-carboxylate. Toluate + Oxygen + NADH + H+ <=> cis-1,2-Dihydroxy-4-methylcyclohexa-3,5-diene-1-carboxylate + NAD+ (R05290, EC 1.14.12.-). Catalysed by benzoate/toluate 1,2-dioxygenase subunit alpha: cbdA; benzoate/toluate 1,2-dioxygenase subunit beta: benB; benzoate/toluate 1,2-dioxygenase reductase component: DM42_7058.
4) cis-1,2-Dihydroxy-4-methylcyclohexa-3,5-diene-1-carboxylate => 4-Methylcatechol. cis-1,2-Dihydroxy-4-methylcyclohexa-3,5-diene-1-carboxylate + NAD+ <=> 4-Methylcatechol + CO2 + NADH + H+ (R05292, EC 1.3.1.67). Catalysed by dihydroxycyclohexadiene carboxylate dehydrogenase: DM42_7057.
5) New starting compound: o-Toluate => 1,2-Dihydroxy-6-methylcyclohexa-3,5-dienecarboxylate. o-Toluate + Oxygen + NADH + H+ <=> 1,2-Dihydroxy-6-methylcyclohexa-3,5-dienecarboxylate + NAD+ (R05428, EC 1.14.12.-). Catalysed by benzoate/toluate 1,2-dioxygenase subunit alpha: cbdA; benzoate/toluate 1,2-dioxygenase subunit beta: benB; benzoate/toluate 1,2-dioxygenase reductase component: DM42_7058.
6) 1,2-Dihydroxy-6-methylcyclohexa-3,5-dienecarboxylate => 2,3-Dihydroxytoluene. 1,2-Dihydroxy-6-methylcyclohexa-3,5-dienecarboxylate + NAD+ <=> 2,3-Dihydroxytoluene + NADH + CO2 + H+ (R05314, EC 1.3.1.68). Catalysed by dihydroxycyclohexadiene carboxylate dehydrogenase: DM42_7057.
7) New starting compound: m-Methylbenzoate => 1,6-Dihydroxy-5-methylcyclohexa-2,4-dienecarboxylate. m-Methylbenzoate + NADH + Oxygen + H+ <=> 1,6-Dihydroxy-5-methylcyclohexa-2,4-dienecarboxylate + NAD+ (R05665, EC 1.14.12.-). Catalysed by benzoate/toluate 1,2-dioxygenase subunit alpha: cbdA; benzoate/toluate 1,2-dioxygenase subunit beta: benB; benzoate/toluate 1,2-dioxygenase reductase component: DM42_7058.
8) 1,6-Dihydroxy-5-methylcyclohexa-2,4-dienecarboxylate => 2,3-Dihydroxytoluene. 1,6-Dihydroxy-5-methylcyclohexa-2,4-dienecarboxylate + NAD+ <=> 2,3-Dihydroxytoluene + CO2 + NADH + H+ (R05309, EC 1.3.1.-). Catalysed by dihydroxycyclohexadiene carboxylate dehydrogenase: DM42_7057.

## Homoprotocatechuate degradation, homoprotocatechuate => 2-oxohept-3-enedioate (module M00533, complete in this genome)
1) 3,4-Dihydroxyphenylacetate => 2-Hydroxy-5-carboxymethylmuconate semialdehyde. 3,4-Dihydroxyphenylacetate + Oxygen <=> 2-Hydroxy-5-carboxymethylmuconate semialdehyde (R03303, EC 1.13.11.15). Catalysed by 3,4-dihydroxyphenylacetate 2,3-dioxygenase: hpaD (DM42_3718).
2) 2-Hydroxy-5-carboxymethylmuconate semialdehyde => 5-Carboxymethyl-2-hydroxymuconate. 2-Hydroxy-5-carboxymethylmuconate semialdehyde + NAD+ + H2O <=> 5-Carboxymethyl-2-hydroxymuconate + NADH + H+ (R04418, EC 1.2.1.60). Catalysed by 5-carboxymethyl-2-hydroxymuconic-semialdehyde dehydrogenase: hpaE (DM42_3719).
3) 5-Carboxymethyl-2-hydroxymuconate <=> 5-Carboxy-2-oxohept-3-enedioate (R04379, EC 5.3.3.10). Catalysed by 5-carboxymethyl-2-hydroxymuconate isomerase: DM42_3717.
4) 5-Carboxy-2-oxohept-3-enedioate => 2-Hydroxyhepta-2,4-dienedioate. 5-Carboxy-2-oxohept-3-enedioate <=> 2-Hydroxyhepta-2,4-dienedioate + CO2 (R04380, EC 4.1.1.68). Catalysed by 5-oxopent-3-ene-1,2,5-tricarboxylate decarboxylase / 2-hydroxyhepta-2,4-diene-1,7-dioate isomerase: hpaG (DM42_3720), hpaG (DM42_3721).
5) 2-Hydroxyhepta-2,4-dienedioate => 2-Oxohept-3-enedioate. 2-Oxohept-3-enedioate <=> 2-Hydroxyhepta-2,4-dienedioate (R04134, EC 5.3.3.-). Catalysed by 5-oxopent-3-ene-1,2,5-tricarboxylate decarboxylase / 2-hydroxyhepta-2,4-diene-1,7-dioate isomerase: hpaG.

## Catechol ortho-cleavage, catechol => 3-oxoadipate (module M00568, complete in this genome)
1) Catechol => cis,cis-Muconate. Catechol + Oxygen <=> cis,cis-Muconate (R00817, EC 1.13.11.1). Catalysed by catechol 1,2-dioxygenase: catA (DM42_4282), catA (DM42_7061).
2) cis,cis-Muconate <=> (S)-5-Oxo-2,5-dihydrofuran-2-acetate (R06989, EC 5.5.1.1). Catalysed by muconate cycloisomerase: catB (DM42_4281), catB (DM42_7062).
3) (S)-5-Oxo-2,5-dihydrofuran-2-acetate <=> 2-Oxo-2,3-dihydrofuran-5-acetate (R06990, EC 5.3.3.4). Catalysed by muconolactone D-isomerase: catC (DM42_4283).
4) 2-Oxo-2,3-dihydrofuran-5-acetate => 3-Oxoadipate. 2-Oxo-2,3-dihydrofuran-5-acetate + H2O <=> 3-Oxoadipate (R02991, EC 3.1.1.24). Catalysed by 3-oxoadipate enol-lactonase: pcaD (DM42_5086).

## Benzene degradation, benzene => catechol (module M00548, complete in this genome)
1) Benzene => Phenol. Benzene + Oxygen + NADH + H+ <=> Phenol + NAD+ + H2O (R10042, EC 1.14.13.244). Catalysed by phenol/toluene 2-monooxygenase (NADH) P3/A3: phN (DM42_5000); phenol/toluene 2-monooxygenase (NADH) P1/A1: phL (DM42_5002); phenol/toluene 2-monooxygenase (NADH) P2/A2: dmpM (DM42_5001); phenol/toluene 2-monooxygenase (NADH) P4/A4: phO (DM42_4999); phenol/toluene 2-monooxygenase (NADH) P5/A5: dmpP (DM42_4998); phenol/toluene 2-monooxygenase (NADH) P0/A0: DM42_5003.
2) Phenol => Catechol. Phenol + Oxygen + NADH + H+ <=> Catechol + NAD+ + H2O (R10043, EC 1.14.13.244). Catalysed by phenol/toluene 2-monooxygenase (NADH) P3/A3: phN; phenol/toluene 2-monooxygenase (NADH) P1/A1: phL; phenol/toluene 2-monooxygenase (NADH) P2/A2: dmpM; phenol/toluene 2-monooxygenase (NADH) P4/A4: phO; phenol/toluene 2-monooxygenase (NADH) P5/A5: dmpP; phenol/toluene 2-monooxygenase (NADH) P0/A0: DM42_5003.

## Xylene degradation, xylene => methylbenzoate (module M00537, partly present)
1) p-Xylene => 4-Methylbenzyl alcohol. Reaction R05288. No gene is listed for this step.
2) 4-Methylbenzyl alcohol => p-Tolualdehyde. 4-Methylbenzyl alcohol + NAD+ <=> p-Tolualdehyde + NADH + H+ (R05282, EC 1.1.1.90). Catalysed by aryl-alcohol dehydrogenase: xylB (DM42_7069).
3) p-Tolualdehyde => Toluate. p-Tolualdehyde + NADP+ + H2O <=> Toluate + NADPH + H+ (R05289, EC 1.2.1.28). Catalysed by benzaldehyde dehydrogenase (NAD): DM42_2487, xylC (DM42_7068).
4) New starting compound: o-Xylene => 2-Methylbenzyl alcohol. Reaction R05442. No gene is listed for this step.
5) 2-Methylbenzyl alcohol => 2-Methylbenzaldehyde. 2-Methylbenzyl alcohol + NAD+ <=> 2-Methylbenzaldehyde + NADH + H+ (R05348, EC 1.1.1.90). Catalysed by aryl-alcohol dehydrogenase: xylB.
6) 2-Methylbenzaldehyde => o-Toluate. 2-Methylbenzaldehyde + NADP+ + H2O <=> o-Toluate + NADPH + H+ (R05663, EC 1.2.1.28). Catalysed by benzaldehyde dehydrogenase (NAD): DM42_2487, xylC.
7) New starting compound: m-Xylene => 3-Methylbenzyl alcohol. Reaction R05443. No gene is listed for this step.
8) 3-Methylbenzyl alcohol => 3-Methylbenzaldehyde. 3-Methylbenzyl alcohol + NAD+ <=> 3-Methylbenzaldehyde + NADH + H+ (R05347, EC 1.1.1.90). Catalysed by aryl-alcohol dehydrogenase: xylB.
9) 3-Methylbenzaldehyde => m-Methylbenzoate. 3-Methylbenzaldehyde + NADP+ + H2O <=> m-Methylbenzoate + NADPH + H+ (R05664, EC 1.2.1.28). Catalysed by benzaldehyde dehydrogenase (NAD): DM42_2487, xylC.

## Toluene degradation, toluene => benzoate (module M00538, partly present)
1) Toluene => Benzyl alcohol. Reaction R02550. No gene is listed for this step.
2) Benzyl alcohol => Benzaldehyde. Benzyl alcohol + NAD+ <=> Benzaldehyde + NADH + H+ (R01763, EC 1.1.1.90). Catalysed by aryl-alcohol dehydrogenase: xylB.
3) Benzaldehyde => Benzoate. Benzaldehyde + NAD+ + H2O <=> Benzoate + NADH + H+ (R01419, EC 1.2.1.28). Catalysed by benzaldehyde dehydrogenase (NAD): DM42_2487, xylC.

## Further reactions
- trans-Cinnamate => cis-3-(3-Carboxyethenyl)-3,5-cyclohexadiene-1,2-diol. trans-Cinnamate + Oxygen + NADH + H+ <=> cis-3-(3-Carboxyethenyl)-3,5-cyclohexadiene-1,2-diol + NAD+ (R06783, EC 1.14.12.19). Catalysed by 3-phenylpropionate/trans-cinnamate dioxygenase ferredoxin reductase component: DM42_2391, DM42_6108; 3-phenylpropionate/trans-cinnamate dioxygenase ferredoxin component: DM42_2390, DM42_6096.
- trans-3-Hydroxycinnamate => trans-2,3-Dihydroxycinnamate. trans-3-Hydroxycinnamate + Oxygen + NADH + H+ <=> trans-2,3-Dihydroxycinnamate + H2O + NAD+ (R06787, EC 1.14.13.127). Catalysed by 3-(3-hydroxy-phenyl)propionate hydroxylase: DM42_1012, DM42_370, DM42_5077, DM42_818.
- 2-Oxocyclohexane-1-carbonyl-CoA => Pimeloyl-CoA. 2-Oxocyclohexane-1-carbonyl-CoA + H2O <=> Pimeloyl-CoA (R05592, EC 3.1.2.-). Catalysed by 2-ketocyclohexanecarboxyl-CoA hydrolase: menB (DM42_7193).
- 4-Methylcatechol => 3-Methyl-cis,cis-hexadienedioate. 4-Methylcatechol + Oxygen <=> 3-Methyl-cis,cis-hexadienedioate (R05299, EC 1.13.11.1). Catalysed by catechol 1,2-dioxygenase: catA.
- 3-Methyl-cis,cis-hexadienedioate <=> 3-Methylmuconolactone (R09229, EC 5.5.1.1). Catalysed by muconate cycloisomerase: catB.
- Toluate => cis-1,2-Dihydroxy-4-methylcyclohexa-3,5-diene-1-carboxylate. Toluate + Oxygen + NADPH + H+ <=> cis-1,2-Dihydroxy-4-methylcyclohexa-3,5-diene-1-carboxylate + NADP+ (R05291, EC 1.14.12.-). Catalysed by benzoate/toluate 1,2-dioxygenase subunit alpha: cbdA; benzoate/toluate 1,2-dioxygenase subunit beta: benB; benzoate/toluate 1,2-dioxygenase reductase component: DM42_7058.
- cis-1,2-Dihydroxy-4-methylcyclohexa-3,5-diene-1-carboxylate => 4-Methylcatechol. cis-1,2-Dihydroxy-4-methylcyclohexa-3,5-diene-1-carboxylate + NADP+ <=> 4-Methylcatechol + CO2 + NADPH + H+ (R05293, EC 1.3.1.67). Catalysed by dihydroxycyclohexadiene carboxylate dehydrogenase: DM42_7057.
- 3,4-Dihydroxybenzoate => 3-Carboxy-cis,cis-muconate. 3,4-Dihydroxybenzoate + Oxygen <=> 3-Carboxy-cis,cis-muconate (R01631, EC 1.13.11.3). Catalysed by protocatechuate 3,4-dioxygenase, alpha subunit: pcaG (DM42_3793); protocatechuate 3,4-dioxygenase, beta subunit: pcaH (DM42_3792).
- 3-Carboxy-cis,cis-muconate => 2-Carboxy-2,5-dihydro-5-oxofuran-2-acetate. 2-Carboxy-2,5-dihydro-5-oxofuran-2-acetate <=> 3-Carboxy-cis,cis-muconate (R03307, EC 5.5.1.2). Catalysed by 3-carboxy-cis,cis-muconate cycloisomerase: pcaB (DM42_5087).
- 2-Carboxy-2,5-dihydro-5-oxofuran-2-acetate => 2-Oxo-2,3-dihydrofuran-5-acetate. 2-Carboxy-2,5-dihydro-5-oxofuran-2-acetate <=> 2-Oxo-2,3-dihydrofuran-5-acetate + CO2 (R03470, EC 4.1.1.44). Catalysed by 4-carboxymuconolactone decarboxylase: DM42_3257, DM42_3878, DM42_4393, pcaC (DM42_5085), DM42_6658.
- 4-Hydroxybenzoate => 3,4-Dihydroxybenzoate. 4-Hydroxybenzoate + Oxygen + NADPH + H+ <=> 3,4-Dihydroxybenzoate + NADP+ + H2O (R01298, EC 1.14.13.2). Catalysed by p-hydroxybenzoate 3-monooxygenase: pobA (DM42_5090).
- Benzoate => (1R,6S)-1,6-Dihydroxycyclohexa-2,4-diene-1-carboxylate. Benzoate + NADPH + H+ + Oxygen <=> (1R,6S)-1,6-Dihydroxycyclohexa-2,4-diene-1-carboxylate + NADP+ (R05622, EC 1.14.12.10). Catalysed by benzoate/toluate 1,2-dioxygenase subunit alpha: cbdA; benzoate/toluate 1,2-dioxygenase subunit beta: benB; benzoate/toluate 1,2-dioxygenase reductase component: DM42_7058.
- 2,3-Dihydroxytoluene => 2-Hydroxy-6-keto-2,4-heptadienoate. 2,3-Dihydroxytoluene + Oxygen <=> 2-Hydroxy-6-keto-2,4-heptadienoate (R04089, EC 1.13.11.2). Catalysed by catechol 2,3-dioxygenase: DM42_4996.
- Toluene => o-Cresol. Toluene + Oxygen + NADH + H+ <=> o-Cresol + NAD+ + H2O (R03560, EC 1.14.13.243). Catalysed by phenol/toluene 2-monooxygenase (NADH) P3/A3: phN; phenol/toluene 2-monooxygenase (NADH) P1/A1: phL; phenol/toluene 2-monooxygenase (NADH) P2/A2: dmpM; phenol/toluene 2-monooxygenase (NADH) P4/A4: phO; phenol/toluene 2-monooxygenase (NADH) P5/A5: dmpP; phenol/toluene 2-monooxygenase (NADH) P0/A0: DM42_5003.
- o-Cresol => 2,3-Dihydroxytoluene. o-Cresol + Oxygen + NADH + H+ <=> 2,3-Dihydroxytoluene + NAD+ + H2O (R03608, EC 1.14.13.243). Catalysed by phenol/toluene 2-monooxygenase (NADH) P3/A3: phN; phenol/toluene 2-monooxygenase (NADH) P1/A1: phL; phenol/toluene 2-monooxygenase (NADH) P2/A2: dmpM; phenol/toluene 2-monooxygenase (NADH) P4/A4: phO; phenol/toluene 2-monooxygenase (NADH) P5/A5: dmpP; phenol/toluene 2-monooxygenase (NADH) P0/A0: DM42_5003.
- 3-Hydroxybenzaldehyde => 3-Hydroxybenzoate. 3-Hydroxybenzaldehyde + NAD+ + H2O <=> 3-Hydroxybenzoate + NADH + H+ (R07667, EC 1.2.1.28). Catalysed by benzaldehyde dehydrogenase (NAD): DM42_2487, xylC.
- Phenol => 4-Hydroxybenzoate. 4-Hydroxybenzoate <=> Phenol + CO2 (R01238, EC 4.1.1.61). Catalysed by flavin prenyltransferase: DM42_1336, DM42_5722.
- epsilon-Caprolactone => 6-Hydroxyhexanoic acid. epsilon-Caprolactone + H2O <=> 6-Hydroxyhexanoic acid (R03751, EC 3.1.1.17). Catalysed by gluconolactonase: DM42_5386.
- 4-Hydroxyphenylacetate => 3,4-Dihydroxyphenylacetate. 4-Hydroxyphenylacetate + Oxygen + NADH + H+ <=> 3,4-Dihydroxyphenylacetate + NAD+ + H2O (R02698, EC 1.14.14.9). Catalysed by 4-hydroxyphenylacetate 3-monooxygenase: DM42_4353; flavin reductase (NADH): hpaC (DM42_4452).
- 3,4-Dihydroxy-9,10-secoandrosta-1,3,5(10)-triene-9,17-dione => 3-Hydroxy-5,9,17-trioxo-4,5:9,10-disecoandrosta-1(10),2-dien-4-oate. 3,4-Dihydroxy-9,10-secoandrosta-1,3,5(10)-triene-9,17-dione + Oxygen <=> 3-Hydroxy-5,9,17-trioxo-4,5:9,10-disecoandrosta-1(10),2-dien-4-oate (R04597, EC 1.13.11.25). Catalysed by 3,4-dihydroxy-9,10-secoandrosta-1,3,5(10)-triene-9,17-dione 4,5-dioxygenase: hsaC (DM42_6321).
- 3-Hydroxy-5,9,17-trioxo-4,5:9,10-disecoandrosta-1(10),2-dien-4-oate => 3-[(3aS,4S,7aS)-7a-Methyl-1,5-dioxo-octahydro-1H-inden-4-yl]propanoate. 3-Hydroxy-5,9,17-trioxo-4,5:9,10-disecoandrosta-1(10),2-dien-4-oate + H2O <=> 3-[(3aS,4S,7aS)-7a-Methyl-1,5-dioxo-octahydro-1H-inden-4-yl]propanoate + (2Z,4Z)-2-Hydroxyhexa-2,4-dienoate (R09883, EC 3.7.1.17). Catalysed by 4,5:9,10-diseco-3-hydroxy-5,9,17-trioxoandrosta-1(10),2-diene-4-oate hydrolase: DM42_6349.
- 3-Vinylcatechol => 2-Hydroxy-6-oxoocta-2,4,7-trienoate. 3-Vinylcatechol + Oxygen <=> 2-Hydroxy-6-oxoocta-2,4,7-trienoate (R05404, EC 1.13.11.2). Catalysed by catechol 2,3-dioxygenase: DM42_4996.
- 2-Hydroxy-6-oxoocta-2,4,7-trienoate => Acrylic acid + 2-Hydroxy-2,4-pentadienoate. 2-Hydroxy-6-oxoocta-2,4,7-trienoate + H2O <=> 2-Hydroxy-2,4-pentadienoate + Acrylic acid (R05362, EC 3.7.1.9). Catalysed by 2-hydroxymuconate-semialdehyde hydrolase: xylF.
- 2-Chloromaleylacetate => 2-Maleylacetate. 2-Chloromaleylacetate + NADH <=> 2-Maleylacetate + NAD+ + Cl- (R05355, EC 1.3.1.32). Catalysed by maleylacetate reductase: tfdF (DM42_369), DM42_4687.
- 3-(3-Hydroxyphenyl)propanoic acid => 3-(2,3-Dihydroxyphenyl)propanoate. 3-(3-Hydroxyphenyl)propanoic acid + Oxygen + NADH + H+ <=> 3-(2,3-Dihydroxyphenyl)propanoate + H2O + NAD+ (R06786, EC 1.14.13.127). Catalysed by 3-(3-hydroxy-phenyl)propionate hydroxylase: DM42_1012, DM42_370, DM42_5077, DM42_818.
- Phenylpropanoate => cis-3-(Carboxy-ethyl)-3,5-cyclo-hexadiene-1,2-diol. Phenylpropanoate + Oxygen + NADH + H+ <=> cis-3-(Carboxy-ethyl)-3,5-cyclo-hexadiene-1,2-diol + NAD+ (R06782, EC 1.14.12.19). Catalysed by 3-phenylpropionate/trans-cinnamate dioxygenase ferredoxin reductase component: DM42_2391, DM42_6108; 3-phenylpropionate/trans-cinnamate dioxygenase ferredoxin component: DM42_2390, DM42_6096.
- 1-Hydroxymethylnaphthalene => 1-Naphthaldehyde. 1-Hydroxymethylnaphthalene + NAD+ <=> 1-Naphthaldehyde + NADH + H+ (R06917, EC 1.1.1.1). Catalysed by S-(hydroxymethyl)glutathione dehydrogenase / alcohol dehydrogenase: DM42_2465, DM42_664; alcohol dehydrogenase, propanol-preferring: DM42_3516, DM42_4877, DM42_6548.
- (2-Naphthyl)methanol => 2-Naphthaldehyde. (2-Naphthyl)methanol + NAD+ <=> 2-Naphthaldehyde + NADH + H+ (R06927, EC 1.1.1.1). Catalysed by S-(hydroxymethyl)glutathione dehydrogenase / alcohol dehydrogenase: DM42_2465, DM42_664; alcohol dehydrogenase, propanol-preferring: DM42_3516, DM42_4877, DM42_6548.
- 2-Bromomaleylacetate => 2-Maleylacetate. 2-Bromomaleylacetate + NADH + H+ <=> 2-Maleylacetate + NAD+ + Bromide (R07781, EC 1.3.1.32). Catalysed by maleylacetate reductase: tfdF, DM42_4687.
- 2-Fluorobenzoate => 6-Fluorocyclohexadiene-cis,cis-1,2-diol-1-carboxylate. 2-Fluorobenzoate + NADH + H+ + Oxygen <=> 6-Fluorocyclohexadiene-cis,cis-1,2-diol-1-carboxylate + NAD+ (R08101, EC 1.14.12.10). Catalysed by benzoate/toluate 1,2-dioxygenase subunit alpha: cbdA; benzoate/toluate 1,2-dioxygenase subunit beta: benB; benzoate/toluate 1,2-dioxygenase reductase component: DM42_7058.
- 3-Fluorobenzoate => 5-Fluorocyclohexadiene-cis,cis-1,2-diol-1-carboxylate. 3-Fluorobenzoate + NADH + H+ + Oxygen <=> 5-Fluorocyclohexadiene-cis,cis-1,2-diol-1-carboxylate + NAD+ (R08109, EC 1.14.12.10). Catalysed by benzoate/toluate 1,2-dioxygenase subunit alpha: cbdA; benzoate/toluate 1,2-dioxygenase subunit beta: benB; benzoate/toluate 1,2-dioxygenase reductase component: DM42_7058.
- 5-Fluorocyclohexadiene-cis,cis-1,2-diol-1-carboxylate => 4-Fluorocatechol. 5-Fluorocyclohexadiene-cis,cis-1,2-diol-1-carboxylate + NAD+ <=> 4-Fluorocatechol + NADH + CO2 + H+ (R08112, EC 1.3.1.25). Catalysed by dihydroxycyclohexadiene carboxylate dehydrogenase: DM42_7057.
- 4-Fluorobenzoate => 4-Fluorocyclohexadiene-cis,cis-1,2-diol-1-carboxylate. 4-Fluorobenzoate + NADH + H+ + Oxygen <=> 4-Fluorocyclohexadiene-cis,cis-1,2-diol-1-carboxylate + NAD+ (R08110, EC 1.14.12.10). Catalysed by benzoate/toluate 1,2-dioxygenase subunit alpha: cbdA; benzoate/toluate 1,2-dioxygenase subunit beta: benB; benzoate/toluate 1,2-dioxygenase reductase component: DM42_7058.
- 4-Fluorocyclohexadiene-cis,cis-1,2-diol-1-carboxylate => 4-Fluorocatechol. 4-Fluorocyclohexadiene-cis,cis-1,2-diol-1-carboxylate + NAD+ <=> 4-Fluorocatechol + NADH + CO2 + H+ (R08113, EC 1.3.1.25). Catalysed by dihydroxycyclohexadiene carboxylate dehydrogenase: DM42_7057.

## Modules complete in this genome
- Homoprotocatechuate degradation, homoprotocatechuate => 2-oxohept-3-enedioate (M00533)
- Benzene degradation, benzene => catechol (M00548)
- Benzoate degradation, benzoate => catechol / methylbenzoate => methylcatechol (M00551)
- Catechol ortho-cleavage, catechol => 3-oxoadipate (M00568)
- Catechol meta-cleavage, catechol => acetyl-CoA / 4-methylcatechol => propanoyl-CoA (M00569)
